Lysine biosynthesis in Bacillus sp. X1(2014)
Subsystem of KBase model GCF_000747345.1, a genome-scale metabolic model of Bacillus sp. X1(2014). It holds 9 reactions and 6 genes.
The model file names no subsystems; reactions are grouped by the subsystem or pathway that their identifiers have in BiGG, VMH, KEGG or MetaCyc, so a group may be only a fragment of its pathway.

1. Acetyl-L,L-diaminopimelate aminotransferase, EC 2.6.1.-
   2-Oxoglutarate + N-acetyl-LL-2,6-diaminopimelate <-> L-Glutamate + L-2-Acetamido-6-oxopimelate  (cytosol)
   Genes: HW35_RS15025

2. Acetyl-CoA:L-2,3,4,5-tetrahydrodipicolinate N2-acetyltransferase, EC 2.3.1.89
   H2O + Acetyl-CoA + tetrahydrodipicolinate <-> CoA + L-2-Acetamido-6-oxopimelate  (cytosol)
   Genes: HW35_RS15100

3. N6-Acetyl-LL-2,6-diaminoheptanedioate amidohydrolase, EC 3.5.1.47
   H2O + N-acetyl-LL-2,6-diaminopimelate <-> Acetate + LL-2,6-Diaminopimelate  (cytosol)
   Genes: HW35_RS15105

4. LL-2,6-Diaminoheptanedioate 2-epimerase, EC 5.1.1.7
   LL-2,6-Diaminopimelate <-> meso-2,6-Diaminopimelate  (cytosol)
   Genes: HW35_RS02455

5. UDP-N-acetylmuramoyl-L-alanyl-D-glutamate:(L)-meso-2,6-diaminoheptanedioate gamma-ligase (ADP-forming), EC 6.3.2.13
   ATP + meso-2,6-Diaminopimelate + UDP-N-acetylmuramoyl-L-alanyl-D-glutamate -> ADP + Phosphate + H+ + UDP-N-acetylmuramoyl-L-alanyl-D-gamma-glutamyl-meso-2-6-diaminopimelate  (cytosol)
   Genes: HW35_RS15500

6. UDP-N-acetylmuramoyl-L-alanyl-D-glutamyl-meso-2,6-diaminoheptanedioate:D-alanyl-D-alanine ligase(ADP-forming), EC 6.3.2.10, 6.3.2.15
   ATP + Ala-Ala + UDP-N-acetylmuramoyl-L-alanyl-D-gamma-glutamyl-meso-2-6-diaminopimelate -> ADP + Phosphate + H+ + UDP-N-acetylmuramoyl-L-alanyl-D-glutamyl-6-carboxy-L-lysyl-D-alanyl- D-alanine  (cytosol)

7. meso-2,6-diaminoheptanedioate carboxy-lyase (L-lysine-forming), EC 4.1.1.20
   H+ + meso-2,6-Diaminopimelate -> CO2 + L-Lysine  (cytosol)
   Genes: HW35_RS03440

8. rxn03012, EC 3.5.99.-
   L-2-Amino-6-oxopimelate -> H2O + H+ + tetrahydrodipicolinate  (cytosol)

9. 2,3,4,5-Tetrahydrodipicolinate:NADP+ oxidoreductase, EC 1.3.1.26
   NADPH + H+ + Dihydrodipicolinate -> NADP + tetrahydrodipicolinate  (cytosol)